A KEGG organism pathway
Organism: Bacillus thuringiensis BMB171 (Prokaryotes > Bacteria > Bacilli > Bacillus)
The steps and any description are KEGG's general ones. This genome's genes are matched to them by orthology.

Reaction sequence 1:
1) Acetyl-CoA + Oxaloacetate <=> Citrate. Citrate + CoA <=> Acetyl-CoA + H2O + Oxaloacetate (R00351, EC 2.3.3.1, 2.3.3.5). Catalysed by citrate synthase: mmgD (BMB171_C2056); 2-methylcitrate synthase: citZ (BMB171_C4237).
2) Citrate <=> Isocitrate. Citrate <=> cis-Aconitate + H2O (R01325, EC 4.2.1.3). Catalysed by aconitate hydratase A / 2-methylisocitrate dehydratase: acnA (BMB171_C3290). Then: Isocitrate <=> cis-Aconitate + H2O (R01900, EC 4.2.1.3). Catalysed by aconitate hydratase A / 2-methylisocitrate dehydratase: acnA. Alternatively: Citrate <=> Isocitrate (R01324, EC 4.2.1.3). Catalysed by aconitate hydratase A / 2-methylisocitrate dehydratase: acnA.
3) Isocitrate => 2-Oxoglutarate. Isocitrate + NADP+ <=> Oxalosuccinate + NADPH + H+ (R01899, EC 1.1.1.42). Catalysed by isocitrate dehydrogenase: citC (BMB171_C4236). Then: Oxalosuccinate <=> 2-Oxoglutarate + CO2 (R00268, EC 1.1.1.42). Catalysed by isocitrate dehydrogenase: citC. Alternatively: Isocitrate + NADP+ <=> 2-Oxoglutarate + CO2 + NADPH + H+ (R00267, EC 1.1.1.42). Catalysed by isocitrate dehydrogenase: citC.
4) 2-Oxoglutarate + Enzyme N6-(lipoyl)lysine => [Dihydrolipoyllysine-residue succinyltransferase] S-succinyldihydrolipoyllysine. 2-Oxoglutarate + Thiamin diphosphate <=> 3-Carboxy-1-hydroxypropyl-ThPP + CO2 (R00621, EC 1.2.4.2). Catalysed by 2-oxoglutarate dehydrogenase E1 component: sucA (BMB171_C1110). Then: 3-Carboxy-1-hydroxypropyl-ThPP + Enzyme N6-(lipoyl)lysine <=> [Dihydrolipoyllysine-residue succinyltransferase] S-succinyldihydrolipoyllysine + Thiamin diphosphate (R03316, EC 1.2.4.2). Catalysed by 2-oxoglutarate dehydrogenase E1 component: sucA. Alternatively: 2-Oxoglutarate + Enzyme N6-(lipoyl)lysine <=> [Dihydrolipoyllysine-residue succinyltransferase] S-succinyldihydrolipoyllysine + CO2 (R01700, EC 1.2.4.2). Catalysed by 2-oxoglutarate dehydrogenase E1 component: sucA.
5) [Dihydrolipoyllysine-residue succinyltransferase] S-succinyldihydrolipoyllysine <=> Succinyl-CoA + Enzyme N6-(dihydrolipoyl)lysine. Succinyl-CoA + Enzyme N6-(dihydrolipoyl)lysine <=> CoA + [Dihydrolipoyllysine-residue succinyltransferase] S-succinyldihydrolipoyllysine (R02570, EC 2.3.1.61). Catalysed by 2-oxoglutarate dehydrogenase E2 component (dihydrolipoamide succinyltransferase): odhB (BMB171_C1109).
6) Enzyme N6-(dihydrolipoyl)lysine <=> Enzyme N6-(lipoyl)lysine. Enzyme N6-(dihydrolipoyl)lysine + NAD+ <=> Enzyme N6-(lipoyl)lysine + NADH + H+ (R07618, EC 1.8.1.4). Catalysed by dihydrolipoyl dehydrogenase: acoL (BMB171_C2483), pdhD (BMB171_C3633), bfmbC (BMB171_C3823).
Alternative to steps 4-5: 2-Oxoglutarate <=> Succinyl-CoA. 2 Reduced ferredoxin + Succinyl-CoA + CO2 + 2 H+ <=> 2 Oxidized ferredoxin + 2-Oxoglutarate + CoA (R01197, EC 1.2.7.11, 1.2.7.3). Catalysed by 2-oxoglutarate/2-oxoacid ferredoxin oxidoreductase subunit alpha: BMB171_C3443; 2-oxoglutarate/2-oxoacid ferredoxin oxidoreductase subunit beta: BMB171_C3442.
7) Succinyl-CoA <=> Succinate. ATP + Succinate + CoA <=> ADP + Orthophosphate + Succinyl-CoA (R00405, EC 6.2.1.5). Catalysed by succinyl-CoA synthetase alpha subunit: sucD (BMB171_C3500); succinyl-CoA synthetase beta subunit: sucC (BMB171_C3501). Alternatively: Succinyl-CoA + Acetate <=> Acetyl-CoA + Succinate (R10343, EC 2.8.3.18). Catalysed by succinyl-CoA:acetate CoA-transferase: BMB171_C1654.
8) Succinate <=> Fumarate. Quinone + Succinate <=> Hydroquinone + Fumarate (R02164, EC 1.3.5.1). Catalysed by succinate dehydrogenase flavoprotein subunit: sdhA (BMB171_C4163); succinate dehydrogenase iron-sulfur subunit: sdhB (BMB171_C4162); succinate dehydrogenase cytochrome b subunit: sdhC (BMB171_C4164).
9) Fumarate <=> (S)-Malate. (S)-Malate <=> Fumarate + H2O (R01082, EC 4.2.1.2). Catalysed by fumarate hydratase, class I: fumA (BMB171_C0410); fumarate hydratase, class II: fumC (BMB171_C1580).
10) (S)-Malate => Oxaloacetate. (S)-Malate + NAD+ <=> Oxaloacetate + NADH + H+ (R00342, EC 1.1.1.37). Catalysed by malate dehydrogenase: mdh (BMB171_C4235). Alternatively: (S)-Malate + Quinone <=> Oxaloacetate + Hydroquinone (R00361, EC 1.1.5.4). Catalysed by malate dehydrogenase (quinone): mqo (BMB171_C2662).

Reaction sequence 2:
1) Pyruvate + Thiamin diphosphate => 2-(alpha-Hydroxyethyl)thiamine diphosphate. Pyruvate + Thiamin diphosphate <=> 2-(alpha-Hydroxyethyl)thiamine diphosphate + CO2 (R00014, EC 1.2.4.1). Catalysed by pyruvate dehydrogenase E1 component subunit alpha: pdhA (BMB171_C3636); pyruvate dehydrogenase E1 component subunit beta: pdhB (BMB171_C3635).
2) 2-(alpha-Hydroxyethyl)thiamine diphosphate + Enzyme N6-(lipoyl)lysine <=> [Dihydrolipoyllysine-residue acetyltransferase] S-acetyldihydrolipoyllysine + Thiamin diphosphate (R03270, EC 1.2.4.1). Catalysed by pyruvate dehydrogenase E1 component subunit alpha: pdhA; pyruvate dehydrogenase E1 component subunit beta: pdhB.
3) [Dihydrolipoyllysine-residue acetyltransferase] S-acetyldihydrolipoyllysine <=> Acetyl-CoA + Enzyme N6-(dihydrolipoyl)lysine. Acetyl-CoA + Enzyme N6-(dihydrolipoyl)lysine <=> CoA + [Dihydrolipoyllysine-residue acetyltransferase] S-acetyldihydrolipoyllysine (R02569, EC 2.3.1.12). Catalysed by pyruvate dehydrogenase E2 component (dihydrolipoyllysine-residue acetyltransferase): acoC (BMB171_C2484), pdhC (BMB171_C3634).
Alternative to steps 1-3: Pyruvate => Acetyl-CoA. Pyruvate + CoA + NAD+ <=> Acetyl-CoA + CO2 + NADH + H+ (R00209, EC 1.2.1.104). Catalysed by pyruvate dehydrogenase E1 component subunit alpha: pdhA; pyruvate dehydrogenase E1 component subunit beta: pdhB; dihydrolipoyl dehydrogenase: acoL, pdhD, bfmbC; pyruvate dehydrogenase E2 component (dihydrolipoyllysine-residue acetyltransferase): acoC, pdhC. Alternatively: 2 Reduced ferredoxin + Acetyl-CoA + CO2 + 2 H+ <=> 2 Oxidized ferredoxin + Pyruvate + CoA (R01196, EC 1.2.7.11). Catalysed by 2-oxoglutarate/2-oxoacid ferredoxin oxidoreductase subunit alpha: BMB171_C3443; 2-oxoglutarate/2-oxoacid ferredoxin oxidoreductase subunit beta: BMB171_C3442.
4) Enzyme N6-(dihydrolipoyl)lysine <=> Enzyme N6-(lipoyl)lysine. Reaction R07618 (acoL, pdhD, bfmbC), as in step 6 of reaction sequence 1.

Further reactions:
Oxaloacetate => Phosphoenolpyruvate. ATP + Oxaloacetate <=> ADP + Phosphoenolpyruvate + CO2 (R00341, EC 4.1.1.49). Catalysed by phosphoenolpyruvate carboxykinase (ATP): pckA (BMB171_C4403).
Pyruvate => Oxaloacetate. ATP + Pyruvate + HCO3- <=> ADP + Orthophosphate + Oxaloacetate (R00344, EC 6.4.1.1). Catalysed by pyruvate carboxylase: pyc (BMB171_C3612).

The pathway described above: Citrate cycle (TCA cycle) - Bacillus thuringiensis BMB171
KEGG pathway btb00020
Class: Metabolism > Carbohydrate metabolism

Modules complete in this genome:
Citrate cycle, first carbon oxidation, oxaloacetate => 2-oxoglutarate (M00010)
Citrate cycle, second carbon oxidation, 2-oxoglutarate => oxaloacetate (M00011)
Gluconeogenesis, oxaloacetate => fructose-6P (M00003)
Citrate cycle (TCA cycle, Krebs cycle) (M00009)
Pyruvate oxidation, pyruvate => acetyl-CoA (M00307)
Methylcitrate cycle (M00982)
